# Cardiolipin Biosynthesis CL(12:0/a-15:0/i-16:0/24:0) (SMP0619175)

Organism: Rattus norvegicus
Category: Metabolite Pathway / Metabolic
Propagated by homology from SMP0192301

## Description
Cardiolipin (CL) is an important component of the inner mitochondrial membrane where it constitutes about 20% of the total lipid composition. It is essential for the optimal function of numerous enzymes that are involved in mitochondrial energy metabolism (Wikipedia). Cardiolipin biosynthesis occurs mainly in the mitochondria, but there also exists an alternative synthesis route for CDP-diacylglycerol that takes place in the endoplasmic reticulum. This second route may supplement this pathway. All membrane-localized enzymes are coloured dark green in the image. First, dihydroxyacetone phosphate (or glycerone phosphate) from glycolysis is used by the cytosolic enzyme glycerol-3-phosphate dehydrogenase [NAD(+)] to synthesize sn-glycerol 3-phosphate. Second, the mitochondrial outer membrane enzyme glycerol-3-phosphate acyltransferase esterifies an acyl-group to the sn-1 position of sn-glycerol 3-phosphate to form 1-acyl-sn-glycerol 3-phosphate (lysophosphatidic acid or LPA). Third, the enzyme 1-acyl-sn-glycerol-3-phosphate acyltransferase converts LPA into phosphatidic acid (PA or 1,2-diacyl-sn-glycerol 3-phosphate) by esterifying an acyl-group to the sn-2 position of the glycerol backbone. PA is then transferred to the inner mitochondrial membrane to continue cardiolipin synthesis. Fourth, magnesium-dependent phosphatidate cytidylyltransferase catalyzes the conversion of PA into CDP-diacylglycerol. Fifth, CDP-diacylglycerol--glycerol-3-phosphate 3-phosphatidyltransferase synthesizes phosphatidylglycerophosphate (PGP). Sixth, phosphatidylglycerophosphatase and protein-tyrosine phosphatase dephosphorylates PGP to form phosphatidylglycerol (PG). Last, cardiolipin synthase catalyzes the synthesis of cardiolipin by transferring a phosphatidyl group from a second CDP-diacylglycerol to PG. It requires a divalent metal cation cofactor.

## References
PMID 15057822, PMID 22673903, PMID 15489334, PMID 15632090